SRR9220596.asm1 (Gibbons-Lab/2021_microbiome_course_data): Histidine metabolism
Organism: an organism or community that the file does not name
13 reactions and 14 genes.
The model file names no subsystems; reactions are grouped by the subsystem or pathway that their identifiers have in BiGG, VMH, KEGG or MetaCyc, so a group may be only a fragment of its pathway.

- ATP + Alpha-D-Ribose 5-phosphate ⇌ AMP + H+ + 5-Phospho-alpha-D-ribose 1-diphosphate in the cytosol. Phosphoribosylpyrophosphate synthetase (EC 2.7.6.1), encoded by k141_138_109 or k141_183_153.
- ATP + 5-Phospho-alpha-D-ribose 1-diphosphate → Diphosphate + 1-(5-Phosphoribosyl)-ATP in the cytosol. ATP phosphoribosyltransferase (EC 2.4.2.17), encoded by k141_90_244.
- H2O + 1-(5-Phosphoribosyl)-ATP → H+ + Diphosphate + 1-(5-Phosphoribosyl)-AMP in the cytosol. Phosphoribosyl-ATP pyrophosphatase (EC 3.6.1.31), encoded by k141_181_11 or k141_90_245 or k141_90_251.
- H2O + 1-(5-Phosphoribosyl)-AMP → 1-(5-Phosphoribosyl)-5-[(5-phosphoribosylamino)methylideneamino]imidazole-4-carboxamide in the cytosol. Phosphoribosyl-AMP cyclohydrolase (EC 3.5.4.19), encoded by k141_90_245 or k141_90_251.
- 1-(5-Phosphoribosyl)-5-[(5-phosphoribosylamino)methylideneamino]imidazole-4-carboxamide ⇌ 5-[(5-phospho-1-deoxyribulos-1-ylamino)methylideneamino]-1-(5-phosphoribosyl)imidazole-4-carboxamide in the cytosol. 1-(5-phosphoribosyl)-5-[(5-phosphoribosylamino)methylideneamino)imidazole-4-carboxamide isomerase (EC 5.3.1.16), encoded by k141_90_249.
- L-Glutamine + 5-[(5-phospho-1-deoxyribulos-1-ylamino)methylideneamino]-1-(5-phosphoribosyl)imidazole-4-carboxamide → 5-Amino-1-(5-Phospho-D-ribosyl)imidazole-4-carboxamide + D-erythro-1-(Imidazol-4-yl)glycerol 3-phosphate + L-Glutamate + H+ in the cytosol. Imidazole-glycerol-3-phosphate synthase (EC 2.4.2.-, 4.1.3.-), encoded by k141_90_248 or k141_90_250 or (k141_90_248 and k141_90_250).
- D-erythro-1-(Imidazol-4-yl)glycerol 3-phosphate → H2O + 3-(Imidazol-4-yl)-2-oxopropyl phosphate in the cytosol. Imidazoleglycerol-phosphate dehydratase (EC 4.2.1.19), encoded by k141_90_247.
- L-Glutamate + 3-(Imidazol-4-yl)-2-oxopropyl phosphate → 2-Oxoglutarate + L-Histidinol phosphate in the cytosol. Histidinol-phosphate transaminase (EC 2.6.1.9), encoded by k141_130_35 or k141_90_246 or k141_90_583.
- H2O + L-Histidinol phosphate → L-Histidinol + Phosphate in the cytosol. Histidinol-phosphatase (EC 3.1.3.15), encoded by k141_236_55 or k141_90_247.
- H2O + L-Histidinol + 2 NAD+ → 3 H+ + L-Histidine + 2 NADH in the cytosol. Histidinol dehydrogenase, cytosol (EC 1.1.1.23), encoded by k141_90_245.
- H2O + L-Histidinol + 2 NAD+ → 3 H+ + L-Histidine + 2 NADH in the cytosol. Histidinol dehydrogenase (EC 1.1.1.23), encoded by k141_90_245.
- L-Histidinol + NAD+ ⇌ H+ + L-histidinal + NADH in the cytosol. Histidinol dehydrogenase step (Histidinal forming), encoded by k141_90_245.
- H2O + L-histidinal + NAD+ → 2 H+ + L-Histidine + NADH in the cytosol. Histidinol dehydrogenase (histidine forming), encoded by k141_90_245.

Genes: k141_90_244, k141_90_245, k141_236_55, k141_90_247, k141_130_35, k141_90_246, k141_90_583, k141_90_248, k141_90_250, k141_90_251, k141_181_11, k141_90_249, k141_138_109, k141_183_153